# Alanine, aspartate and glutamate metabolism - Helicobacter pylori UM298
KEGG pathway hem00250
Organism: Helicobacter pylori UM298 (Prokaryotes > Bacteria > Campylobacterota > Helicobacter)
Genes are placed on KEGG's reference pathway by orthology. The organism may not use every step.
Class: Metabolism > Amino acid metabolism

Reactions
L-Glutamate <=> Ammonia + 2-Oxoglutarate. L-Glutamate + NADP+ + H2O <=> 2-Oxoglutarate + Ammonia + NADPH + H+ (R00248, EC 1.4.1.4). Catalysed by glutamate dehydrogenase (NADP+): K748_06925.
L-Glutamate => L-Glutamine. ATP + L-Glutamate + Ammonia <=> ADP + Orthophosphate + L-Glutamine (R00253, EC 6.3.1.2). Catalysed by glutamine synthetase: K748_07870.
L-Glutamine => Ammonia + L-Glutamate. L-Glutamine + H2O <=> L-Glutamate + Ammonia (R00256, EC 6.3.5.5). Catalysed by carbamoyl-phosphate synthase large subunit: K748_07575; carbamoyl-phosphate synthase small subunit: K748_06015.
L-Glutamine => Carbamoyl phosphate. 2 ATP + L-Glutamine + HCO3- + H2O <=> 2 ADP + Orthophosphate + L-Glutamate + Carbamoyl phosphate (R00575, EC 6.3.5.5). Catalysed by carbamoyl-phosphate synthase large subunit: K748_07575; carbamoyl-phosphate synthase small subunit: K748_06015.
L-Glutamine => D-Glucosamine 6-phosphate. L-Glutamine + D-Fructose 6-phosphate <=> L-Glutamate + D-Glucosamine 6-phosphate (R00768, EC 2.6.1.16). Catalysed by glutamine---fructose-6-phosphate transaminase (isomerizing): K748_04685.
(S)-1-Pyrroline-5-carboxylate <=> L-Glutamate. (S)-1-Pyrroline-5-carboxylate + NAD+ + 2 H2O <=> L-Glutamate + NADH + H+ (R00707, EC 1.2.1.88). Catalysed by RHH-type transcriptional regulator, proline utilization regulon repressor / proline dehydrogenase / delta 1-pyrroline-5-carboxylate dehydrogenase: K748_03915.
(S)-1-Pyrroline-5-carboxylate <=> L-Glutamate. (S)-1-Pyrroline-5-carboxylate + NADP+ + 2 H2O <=> L-Glutamate + NADPH + H+ (R00708, EC 1.2.1.88). Catalysed by RHH-type transcriptional regulator, proline utilization regulon repressor / proline dehydrogenase / delta 1-pyrroline-5-carboxylate dehydrogenase: K748_03915.
Pyruvate => L-Alanine. L-Alanine + NAD+ + H2O <=> Pyruvate + Ammonia + NADH + H+ (R00396, EC 1.4.1.1). Catalysed by alanine dehydrogenase: K748_04625.
L-Aspartate <=> Oxaloacetate. L-Aspartate + 2-Oxoglutarate <=> Oxaloacetate + L-Glutamate (R00355, EC 2.6.1.1). Catalysed by aspartate aminotransferase: K748_00560.
L-Asparagine => L-Aspartate. L-Asparagine + H2O <=> L-Aspartate + Ammonia (R00485, EC 3.5.1.1). Catalysed by L-asparaginase: ansB (K748_00885).
L-Aspartate => Fumarate. L-Aspartate <=> Fumarate + Ammonia (R00490, EC 4.3.1.1). Catalysed by aspartate ammonia-lyase: K748_00460.
L-Aspartate => N6-(1,2-Dicarboxyethyl)-AMP. GTP + IMP + L-Aspartate <=> GDP + Orthophosphate + N6-(1,2-Dicarboxyethyl)-AMP (R01135, EC 6.3.4.4). Catalysed by adenylosuccinate synthase: K748_02800.
N6-(1,2-Dicarboxyethyl)-AMP => Fumarate. N6-(1,2-Dicarboxyethyl)-AMP <=> Fumarate + AMP (R01083, EC 4.3.2.2). Catalysed by adenylosuccinate lyase: K748_06725.
L-Aspartate => N-Carbamoyl-L-aspartate. Carbamoyl phosphate + L-Aspartate <=> Orthophosphate + N-Carbamoyl-L-aspartate (R01397, EC 2.1.3.2). Catalysed by aspartate carbamoyltransferase catalytic subunit: K748_02255.
